Glycerophospholipid metabolism in Chlamydophila felis (strain Fe/C-56)
Subsystem of Path2Models BMID000000140847, a genome-scale metabolic model of Chlamydophila felis (strain Fe/C-56). It holds 12 reactions and 18 genes.
The model assigns no subsystems; reactions are grouped by the KEGG pathway of their KEGG reaction, so a group may be only a fragment of its pathway. Arrows are two-way because the pipeline did not curate directions.

1. CDP-diacylglycerol:L-serine 3-phosphatidyltransferase (MNXR58187_i), EC 2.7.8.8
   H(+) + CMP + 3-sn-phosphatidyl-L-serine <=> a CDP-diacylglycerol + L-serine  (intracellular)
   Genes: CF0235 or MetaCyc_GJCG_244_MONOMER

2. CTP:phosphatidate cytidyltransferase (MNXR5890_i), EC 2.7.7.41
   H(+) + diphosphate(3-) + a CDP-diacylglycerol <=> H(+) + a 1,2-diacylglycerol-3-phosphate + CTP(3-)  (intracellular)
   Genes: CF0832 or MetaCyc_GJCG_861_MONOMER

3. acyl-CoA:1-acyl-sn-glycerol-3-phosphate 2-O-acyltransferase (MNXR7806_i), EC 2.3.1.51
   a 1,2-diacylglycerol-3-phosphate + CoA <=> 1-acyl-sn-glycerol 3-phosphate + acyl-CoA  (intracellular)
   Genes: CF0168 or CF0834

4. acyl-CoA:sn-glycerol-3-phosphate 1-O-acyltransferase (MNXR6027_i), EC 2.3.1.15
   CoA + 1-acyl-sn-glycerol 3-phosphate <=> acyl-CoA + sn-glycerol 3-phosphate(2-)  (intracellular)
   Genes: CF0204 or CF0208 or MetaCyc_GJCG_217_MONOMER

5. sn-Glycerol-3-phosphate:NAD+ 2-oxidoreductase (MNXR2438_i), EC 1.1.1.261, 1.1.1.8, 1.1.1.94
   H(+) + NADH(2-) + glycerone phosphate <=> sn-glycerol 3-phosphate(2-) + NAD(+)  (intracellular)
   Genes: CF0102

6. sn-Glycerol-3-phosphate:NADP+ 2-oxidoreductase (MNXR2439_i), EC 1.1.1.261, 1.1.1.94
   H(+) + NADPH + glycerone phosphate <=> NADP(+) + sn-glycerol 3-phosphate(2-)  (intracellular)
   Genes: CF0102 or MetaCyc_GJCG_105_MONOMER

7. CDP-diacylglycerol:sn-glycerol-3-phosphate 3-phosphatidyltransferase (MNXR1099_i), EC 2.7.8.5
   H(+) + CMP + 3-(3-sn-phosphatidyl)-sn-glycerol 1-phosphate <=> a CDP-diacylglycerol + sn-glycerol 3-phosphate(2-)  (intracellular)
   Genes: CF0192 or CF0881 or MetaCyc_GJCG_913_MONOMER

8. Phosphatidylglycerophosphate phosphohydrolase (MNXR56093_i), EC 3.1.3.27
   H2O + 3-(3-sn-phosphatidyl)-sn-glycerol 1-phosphate <=> sn-glycerol 3-phosphate(2-) + phosphate  (intracellular)

9. Phosphatidylcholine phosphatidohydrolase (MNXR25497_i), EC 3.1.4.4
   H(+) + a 1,2-diacylglycerol-3-phosphate + choline <=> a 1,2-diacyl-sn-glycero-3-phosphocholine + H2O  (intracellular)
   Genes: MetaCyc_GJCG_578_MONOMER

10. L-1-phosphatidylethanolamine:L-serine phosphatidyltransferase (MNXR57369_i), EC 2.7.8.29
   ethanolamine + 3-sn-phosphatidyl-L-serine <=> sn-glycero-3-phosphoethanolamine zwitterion + L-serine  (intracellular)
   Genes: CF0087

11. Phsophatidyl-L-serine carboxy-lyase (MNXR56304_i), EC 4.1.1.65
   H(+) + 3-sn-phosphatidyl-L-serine <=> CO(2) + sn-glycero-3-phosphoethanolamine zwitterion  (intracellular)
   Genes: CF0087 or MetaCyc_GJCG_89_MONOMER

12. Geranylgeranyl diphosphate:sn-glyceryl phosphate geranylgeranyltransferase (MNXR57044_i), EC 2.5.1.41
   diphosphate(3-) + sn-3-O-(geranylgeranyl)glycerol 1-phosphate(2-) <=> sn-glycerol 1-phosphate(2-) + Geranylgeranyl diphosphate  (intracellular)
   Genes: MetaCyc_GJCG_515_MONOMER

Genes: CF0235, MetaCyc_GJCG_244_MONOMER, CF0168, CF0834, CF0204, CF0208, MetaCyc_GJCG_217_MONOMER, CF0102, MetaCyc_GJCG_105_MONOMER, CF0832, MetaCyc_GJCG_861_MONOMER, CF0087, MetaCyc_GJCG_89_MONOMER, CF0192, CF0881, MetaCyc_GJCG_913_MONOMER, MetaCyc_GJCG_578_MONOMER, MetaCyc_GJCG_515_MONOMER